One subsystem of Lactobacillus acetotolerans strain UBA4926 (Tjmoutinho/Lactobacillus), a genome-scale metabolic model of Lactobacillus acetotolerans: 18 reactions and 4 genes.
The model file names no subsystems; reactions are grouped by the subsystem or pathway that their identifiers have in BiGG, VMH, KEGG or MetaCyc, so a group may be only a fragment of its pathway.

1. Dodecanoyl-[acyl-carrier protein]:malonyl-CoA C-acyltransferase(decarboxylating, oxoacyl- and enoyl-reducing), EC 1.3.1.9, 2.3.1.86
   NADH + 2 H+ + (2E)-Dodecenoyl-[acp] => NAD + Dodecanoyl-ACP  (cytosol)
   Genes: 1600_._14_._peg_._570

2. dodecanoyl-[acyl-carrier-protein]:malonyl-[acyl-carrier-protein] C-acyltransferase (decarboxylating), EC 2.3.1.179, 2.3.1.180, 2.3.1.41
   Dodecanoyl-ACP + Malonyl-acyl-carrierprotein- => CO2 + 3-oxotetradecanoyl-acp + ACP  (cytosol)
   Genes: 1600_._14_._peg_._577 and 1600_._14_._peg_._581

3. [Acyl-carrier-protein] acetyltransferase
   CoA + H+ + hexadecanoyl-acp <=> Palmitoyl-CoA + ACP  (cytosol)
   Genes: 1600_._14_._peg_._579

4. Malonyl-CoA:[acyl-carrier-protein] S-malonyltransferase, EC 2.3.1.39, 2.3.1.85, 2.3.1.86
   H+ + Malonyl-CoA + ACP <=> CoA + Malonyl-acyl-carrierprotein-  (cytosol)
   Genes: 1600_._14_._peg_._579

5. butyryl-[acyl-carrier protein]:malonyl-[acyl-carrier-protein] C-acyltransferase (decarboxylating), EC 2.3.1.179, 2.3.1.180, 2.3.1.41
   Butyryl-ACP + Malonyl-acyl-carrierprotein- => CO2 + 3-Oxohexanoyl-[acp] + ACP  (cytosol)
   Genes: 1600_._14_._peg_._577 and 1600_._14_._peg_._581

6. acetyl-CoA:[acyl-carrier-protein] S-acetyltransferase, EC 2.3.1.179, 2.3.1.180, 2.3.1.38
   Acetyl-CoA + ACP <=> CoA + Acetyl-ACP  (cytosol)
   Genes: 1600_._14_._peg_._577 and 1600_._14_._peg_._581

7. Acyl-[acyl-carrier-protein]:malonyl-[acyl-carrier-protein] C-acyltransferase (decarboxylating), EC 2.3.1.179, 2.3.1.180, 2.3.1.41
   Malonyl-acyl-carrierprotein- + Acetyl-ACP => CO2 + Acetoacetyl-ACP + ACP  (cytosol)
   Genes: 1600_._14_._peg_._577 and 1600_._14_._peg_._581

8. hexanoyl-[acyl-carrier protein]:malonyl-[acyl-carrier-protein] C-acyltransferase (decarboxylating), EC 2.3.1.179, 2.3.1.180, 2.3.1.41
   H+ + Hexanoyl-ACP + Malonyl-acyl-carrierprotein- => CO2 + 3-oxooctanoyl-acp + ACP  (cytosol)
   Genes: 1600_._14_._peg_._577 and 1600_._14_._peg_._581

9. Decanoyl-[acyl-carrier protein]:malonyl-[acyl-carrier-protein] C-acyltransferase (decarboxylating), EC 2.3.1.179, 2.3.1.180, 2.3.1.41
   Decanoyl-ACP + Malonyl-acyl-carrierprotein- => CO2 + 3-oxododecanoyl-acp + ACP  (cytosol)
   Genes: 1600_._14_._peg_._577 and 1600_._14_._peg_._581

10. Tetradecanoyl-[acyl-carrier protein]:malonyl-[acyl-carrier-protein] C-acyltransferase (decarboxylating), EC 2.3.1.179, 2.3.1.180, 2.3.1.41
   Myristoyl-ACP + Malonyl-acyl-carrierprotein- => CO2 + 3-oxohexadecanoyl-acp + ACP  (cytosol)
   Genes: 1600_._14_._peg_._577 and 1600_._14_._peg_._581

11. Octanoyl-[acyl-carrier protein]:malonyl-[acyl-carrier-protein] C-acyltransferase (decarboxylating), EC 2.3.1.179, 2.3.1.180, 2.3.1.41
   Octanoyl-ACP + Malonyl-acyl-carrierprotein- => CO2 + 3-oxodecanoyl-acp + ACP  (cytosol)
   Genes: 1600_._14_._peg_._577 and 1600_._14_._peg_._581

12. Decanoyl-[acyl-carrier protein]:malonyl-CoA C-acyltransferase(decarboxylating, oxoacyl- and enoyl-reducing), EC 1.3.1.9, 2.3.1.86
   NADH + 2 H+ + (2E)-Decenoyl-[acp] => NAD + Decanoyl-ACP  (cytosol)
   Genes: 1600_._14_._peg_._570

13. Butyryl-[acyl-carrier protein]:malonyl-CoA C-acyltransferase(decarboxylating, oxoacyl- and enoyl-reducing), EC 1.3.1.9, 2.3.1.86
   NADH + 2 H+ + But-2-enoyl-[acyl-carrier protein] => NAD + Butyryl-ACP  (cytosol)
   Genes: 1600_._14_._peg_._570

14. rxn07579, EC 1.3.1.-, 1.3.1.9
   NADH + H+ + (2E)-Octadecenoyl-[acp] <=> NAD + Stearoyl-[acyl-carrier protein]  (cytosol)
   Genes: 1600_._14_._peg_._570

15. Octanoyl-[acyl-carrier protein]:malonyl-CoA C-acyltransferase(decarboxylating, oxoacyl- and enoyl-reducing), EC 1.3.1.9, 2.3.1.86
   NADH + H+ + (2E)-Octenoyl-[acp] => NAD + Octanoyl-ACP  (cytosol)
   Genes: 1600_._14_._peg_._570

16. Hexadecanoyl-[acyl-carrier protein]:malonyl-CoA C-acyltransferase(decarboxylating, oxoacyl- and enoyl-reducing), EC 1.3.1.9, 2.3.1.86
   NADH + H+ + (2E)-Hexadecenoyl-[acp] => NAD + hexadecanoyl-acp  (cytosol)
   Genes: 1600_._14_._peg_._570

17. Tetradecanoyl-[acyl-carrier protein]:malonyl-CoA C-acyltransferase(decarboxylating, oxoacyl- and enoyl-reducing), EC 1.3.1.9, 2.3.1.86
   NADH + 2 H+ + (2E)-Tetradecenoyl-[acp] => NAD + Myristoyl-ACP  (cytosol)
   Genes: 1600_._14_._peg_._570

18. Hexanoyl-[acyl-carrier protein]:malonyl-CoA C-acyltransferase(decarboxylating, oxoacyl- and enoyl-reducing), EC 1.3.1.9, 2.3.1.86
   NADH + H+ + (2E)-Hexenoyl-[acp] => NAD + Hexanoyl-ACP  (cytosol)
   Genes: 1600_._14_._peg_._570

Subsystem: Fatty acid biosynthesis